Cardiolipin Biosynthesis CL(18:0/18:0/20:1(11Z)/22:0) (SMP0099097, PW100120)

Organism: Drosophila melanogaster
Category: Metabolic

Summary:
Cardiolipin (CL) is an important component of the inner mitochondrial membrane where it constitutes about 20% of the total lipid composition. It is essential for the optimal function of numerous enzymes that are involved in mitochondrial energy metabolism (Wikipedia). Cardiolipin biosynthesis occurs mainly in the mitochondria, but there also exists an alternative synthesis route for CDP-diacylglycerol that takes place in the endoplasmic reticulum. This second route may supplement this pathway. All membrane-localized enzymes are coloured dark green in the image. First, dihydroxyacetone phosphate (or glycerone phosphate) from glycolysis is used by the cytosolic enzyme glycerol-3-phosphate dehydrogenase [NAD(+)] to synthesize sn-glycerol 3-phosphate. Second, the mitochondrial outer membrane enzyme glycerol-3-phosphate acyltransferase esterifies an acyl-group to the sn-1 position of sn-glycerol 3-phosphate to form 1-acyl-sn-glycerol 3-phosphate (lysophosphatidic acid or LPA). Third, the enzyme 1-acyl-sn-glycerol-3-phosphate acyltransferase converts LPA into phosphatidic acid (PA or 1,2-diacyl-sn-glycerol 3-phosphate) by esterifying an acyl-group to the sn-2 position of the glycerol backbone. PA is then transferred to the inner mitochondrial membrane to continue cardiolipin synthesis. Fourth, magnesium-dependent phosphatidate cytidylyltransferase catalyzes the conversion of PA into CDP-diacylglycerol. Fifth, CDP-diacylglycerol--glycerol-3-phosphate 3-phosphatidyltransferase synthesizes phosphatidylglycerophosphate (PGP). Sixth, phosphatidylglycerophosphatase and protein-tyrosine phosphatase dephosphorylates PGP to form phosphatidylglycerol (PG). Last, cardiolipin synthase catalyzes the synthesis of cardiolipin by transferring a phosphatidyl group from a second CDP-diacylglycerol to PG. It requires a divalent metal cation cofactor.

Reactions:
1. NADH + Dihydroxyacetone phosphate + Hydrogen Ion => NAD + Glycerol 3-phosphate; catalyst: Glycerol-3-phosphate dehydrogenase [NAD(+)], cytoplasmic (Gpdh)
2. Stearoyl-CoA + Glycerol 3-phosphate => Coenzyme A + LPA(18:0/0:0); catalyst: BcDNA.GH07066 (mino)
3. Stearoyl-CoA + LPA(18:0/0:0) => Coenzyme A + PA(18:0/18:0); catalyst: 1-acyl-sn-glycerol-3-phosphate acyltransferase (Agpat1)
4. Transport: PA(18:0/18:0) [Mitochondrial Outer Membrane] => PA(18:0/18:0) [Mitochondrial Inner Membrane]
5. Cytidine triphosphate + PA(18:0/18:0) => Pyrophosphate + CDP-DG(18:0/18:0); catalyst: Phosphatidate cytidylyltransferase (CdsA-RA); EC 2.7.7.41
6. CDP-DG(18:0/18:0) + Glycerol 3-phosphate => Cytidine monophosphate + PGP(18:0/18:0); catalyst: CDP-diacylglycerol--glycerol-3-phosphate 3-phosphatidyltransferase (PL D); EC 2.7.8.5
7. Water + PGP(18:0/18:0) => PG(18:0/18:0) + Phosphate; catalyst: Phosphatidylglycerophosphatase and protein-tyrosine phosphatase 1 (PTPMT1)
8. PG(18:0/18:0) + CDP-DG(20:1(11Z)/22:0) => Cytidine monophosphate + CL(18:0/18:0/20:1(11Z)/22:0); catalyst: Probable cardiolipin synthase (CMP-forming) (CLS)

Linked pathways:
Glycolysis via Dihydroxyacetone phosphate

Proteins:
Phosphatidate cytidylyltransferase (CdsA-RA, B6IDT4); BcDNA.GH07066 (mino, Q9Y137); 1-acyl-sn-glycerol-3-phosphate acyltransferase (Agpat1, Q9VYJ4); Glycerol-3-phosphate dehydrogenase [NAD(+)], cytoplasmic (Gpdh, Q9VML0); CDP-diacylglycerol--glycerol-3-phosphate 3-phosphatidyltransferase (PL D, Q9VE36); Phosphatidylglycerophosphatase and protein-tyrosine phosphatase 1 (PTPMT1, Q9VCI6); Probable cardiolipin synthase (CMP-forming) (CLS, Q9VBN4)

Metabolites:
CDP-DG(18:0/18:0); CDP-DG(20:1(11Z)/22:0); CL(18:0/18:0/20:1(11Z)/22:0); Coenzyme A; Cytidine monophosphate; Cytidine triphosphate; Dihydroxyacetone phosphate; Glycerol 3-phosphate; Hydrogen Ion; LPA(18:0/0:0); NAD; NADH; PA(18:0/18:0); PG(18:0/18:0); PGP(18:0/18:0); Phosphate; Pyrophosphate; Stearoyl-CoA; Water